Fatty Acid Degradation in Sphingobacterium thalpophilum
Subsystem of 259.5 (emmamglass/ProbioticsAndWomensHealth), a genome-scale metabolic model of Sphingobacterium thalpophilum. It holds 12 reactions and 28 genes.
The model file names no subsystems; reactions are grouped by the subsystem or pathway that their identifiers have in BiGG, VMH, KEGG or MetaCyc, so a group may be only a fragment of its pathway.
The model names genes by KEGG entries, such as stha:NCTC11429_01394. These are probably homologs, not this organism's own genes.

1. primary_alcohol:NAD+ oxidoreductase (rxn05871_c), EC 1.1.1.1, 1.1.1.71
   1-Alcohol + NAD ⇌ RCHO + NADH + H+  (cytosol)
   Genes: stha:NCTC11429_01394 or hya:HY04AAS1_1631 or stha:NCTC11429_02458 or bpe:BP0777 or pek:FFJ24_001340 or mch:Mchl_3368 or ncl:C5F47_08205 or bcf:bcf_17305 or btk:BT9727_0165

2. Aldehyde:NAD+ oxidoreductase (rxn15053_c), EC 1.2.1.3, 1.2.1.5
   H2O + NAD + RCHO ⇌ Fatty acid + NADH + 2 H+  (cytosol)
   Genes: stha:NCTC11429_02841 or sld:T261_0279 or stha:NCTC11429_04298 or stha:NCTC11429_00946 or sphn:BV902_16980

3. cis,cis-3,6-Dodecadienoyl-CoA delta3-cis-delta2-trans-isomerase (rxn03254_c), EC 5.3.3.8
   cis,cis-3,6-Dodecadienoyl-CoA ⇌ trans,cis-Lauro-2,6-dienoyl-CoA  (cytosol)
   Genes: stha:NCTC11429_01518

4. Glutaryl-CoA:(acceptor) 2,3-oxidoreductase (decarboxylating) (rxn01802_c), EC 1.3.99.7
   Glutaryl-CoA + FAD + H+ ⇌ Crotonyl-CoA + CO2 + FADH2  (cytosol)
   Genes: stha:NCTC11429_00945 or stha:NCTC11429_02434

5. Probable Enoyl-Coa Hydratase/Isomerase (rxn34630_c), EC 4.2.1.-, 4.2.1.17, 4.2.1.55
   H2O + Crotonyl-CoA ⇌ (S)-3-Hydroxybutyryl-CoA  (cytosol)
   Genes: stha:NCTC11429_04833 or stha:NCTC11429_01717 or dex:HWD60_13890

6. (S)-3-Hydroxybutanoyl-CoA 3-epimerase (rxn02345_c), EC 5.1.2.3
   (S)-3-Hydroxybutyryl-CoA ⇌ (R)-3-Hydroxybutanoyl-CoA  (cytosol)
   Genes: stha:NCTC11429_04833

7. Long-Chain-3-Hydroxyacyl-Coa Dehydrogenase (rxn27455_c), EC 1.1.1.211, 1.1.1.35
   NAD + (S)-3-Hydroxybutyryl-CoA ⇌ NADH + H+ + Acetoacetyl-CoA  (cytosol)
   Genes: stha:NCTC11429_04833 or stha:NCTC11429_01983

8. Acetyl-Coa C-Acyltransferase, Putative / 3-Ketoacyl-Coa Thiolase, Putative (rxn31210_c), EC 2.3.1.9
   2 Acetyl-CoA ⇌ CoA + Acetoacetyl-CoA  (cytosol)
   Genes: stha:NCTC11429_04831

9. Butanoyl-CoA:oxygen 2-oxidoreductase (rxn31412_c), EC 1.3.3.6, 1.3.8.1, 1.3.99.-
   Butyryl-CoA + FAD ⇌ Crotonyl-CoA + FADH2  (cytosol)
   Genes: fnu:FN1424 or stha:NCTC11429_03244 or eat:EAT1b_0815 or gaa:HX109_08920 or stha:NCTC11429_04832 or gwc:GWCH70_3341

10. Lauroyl-CoA:(acceptor) 2,3-oxidoreductase (rxn31441_c), EC 1.3.3.6, 1.3.99.-, 1.3.99.13
   FADH2 + (2E)-Dodecenoyl-CoA → Lauroyl-CoA + FAD  (cytosol)
   Genes: stha:NCTC11429_03244 or stha:NCTC11429_04832

11. Octanoyl-CoA:oxygen 2-oxidoreductase (rxn31439_c), EC 1.3.3.6, 1.3.99.-, 1.3.99.13
   FADH2 + (2E)-Octenoyl-CoA → Octanoyl-CoA + FAD  (cytosol)
   Genes: stha:NCTC11429_03244 or stha:NCTC11429_04832

12. Decanoyl-CoA:(acceptor) 2,3-oxidoreductase (rxn31451_c), EC 1.3.3.6, 1.3.99.-, 1.3.99.13
   FADH2 + (2E)-Decenoyl-CoA → Decanoyl-CoA + FAD  (cytosol)
   Genes: stha:NCTC11429_03244 or stha:NCTC11429_04832